Organism: Bos taurus
Category: Metabolic

## Steps
1. NADH + Dihydroxyacetone phosphate + Hydrogen Ion => NAD + Glycerol 3-phosphate; enzyme: Glycerol-3-phosphate dehydrogenase [NAD(+)], cytoplasmic (GPD1)
2. Octanoyl-CoA + Glycerol 3-phosphate => Coenzyme A + LPA(8:0/0:0); enzyme: Dihydroxyacetone phosphate acyltransferase (GNPAT)
3. Transport: LPA(8:0/0:0) [Mitochondrial Outer Membrane] => LPA(8:0/0:0) [Endoplasmic Reticulum Membrane]
4. LPA(8:0/0:0) + Anteisopentacosanoyl-CoA => Coenzyme A + PA(8:0/a-25:0); enzyme: 1-acyl-sn-glycerol-3-phosphate acyltransferase alpha (AGPAT1)
5. PA(8:0/a-25:0) + Water => DG(8:0/a-25:0/0:0) + Phosphate; enzyme: Lipin 1 (LPIN1)
6. DG(8:0/a-25:0/0:0) + Isotridecanoyl-CoA => Coenzyme A + TG(8:0/a-25:0/i-13:0); enzyme: Diacylglycerol O-acyltransferase 1 (DGAT1)

## Linked pathways
Glycolysis via Dihydroxyacetone phosphate

## Proteins
Glycerol-3-phosphate dehydrogenase [NAD(+)], cytoplasmic (GPD1, Q5EA88); Dihydroxyacetone phosphate acyltransferase (GNPAT, A4IF87); Lipin 1 (LPIN1, E1BPE8); Diacylglycerol O-acyltransferase 1 (DGAT1, Q8MK44); 1-acyl-sn-glycerol-3-phosphate acyltransferase alpha (AGPAT1, Q95JH2)

## Metabolites
Anteisopentacosanoyl-CoA; Coenzyme A; DG(8:0/a-25:0/0:0); Dihydroxyacetone phosphate; Glycerol 3-phosphate; Hydrogen Ion; Isotridecanoyl-CoA; LPA(8:0/0:0); NAD; NADH; Octanoyl-CoA; PA(8:0/a-25:0); Phosphate; TG(8:0/a-25:0/i-13:0); Water

## Summary
A triglyceride (TG, triacylglycerol, TAG, or triacylglyceride) is an ester derived from glycerol and three fatty acids. Triglycerides are the main constituents of body fat in humans and other animals, as well as vegetable fat. They are also present in the blood to enable the bidirectional transference of adipose fat and blood glucose from the liver, and are a major component of human skin oils (Wikipedia). De novo biosynthesis of triglycerides is also known as the phosphatidic acid pathway, and it is mainly associated with the liver and adipose tissue. All membrane-localized enzymes are coloured dark green in the image. First, dihydroxyacetone phosphate (or glycerone phosphate) from glycolysis is used by the cytosolic enzyme glycerol-3-phosphate dehydrogenase [NAD(+)] to synthesize sn-glycerol 3-phosphate. Second, the mitochondrial outer membrane enzyme glycerol-3-phosphate acyltransferase esterifies an acyl-group to the sn-1 position of sn-glycerol 3-phosphate to form 1-acyl-sn-glycerol 3-phosphate (lysophosphatidic acid or LPA). The next three steps are localized to the endoplasmic reticulum membrane. The enzyme 1-acyl-sn-glycerol-3-phosphate acyltransferase converts LPA into phosphatidic acid (1,2-diacyl-sn-glycerol 3-phosphate) by esterifying an acyl-group to the sn-2 position of the glycerol backbone. Next, magnesium-dependent phosphatidate phosphatase catalyzes the conversion of phosphatidic acid into diacylglycerol. Last, the enzyme diacylglycerol O-acyltransferase synthesizes triacylglycerol from diacylglycerol and a fatty acyl-CoA.

Pathway: De Novo Triacylglycerol Biosynthesis TG(8:0/a-25:0/i-13:0) (SMP0110278, PW111321)